Purine synthesis in Salmonella enterica subsp enterica serovar Newport str Levine 1
Subsystem of AGORA2 Salmonella enterica subsp enterica serovar Newport str Levine 1, a genome-scale metabolic model of Salmonella enterica subsp enterica serovar Newport str Levine 1, version 2.01. It holds 13 reactions and 14 genes.

- N6-(1,2-Dicarboxyethyl)-AMP ⇌ AMP + Fumarate in the cytosol. adenylsuccinate lyase (EC 4.3.2.2), encoded by (SEENLE01_RS13920 or WP_000423763.1) or (WP_000423763.1 or SEENLE01_RS13920). Rhea 16856; KEGG R01083; MetaNetX MNXR95493.
- (S)-2-[5-Amino-1-(5-phospho-D-ribosyl)imidazole-4-carboxamido]succinate ⇌ 5-Amino-1-(5-Phospho-D-ribosyl)imidazole-4-carboxamide + Fumarate in the cytosol. adenylosuccinate lyase (EC 4.3.2.2), encoded by (SEENLE01_RS13920 or WP_000423763.1) or (SEENLE01_RS13920 or WP_000423763.1). MetaNetX MNXR95494.
- 10-Formyltetrahydrofolate + 5-Amino-1-(5-Phospho-D-ribosyl)imidazole-4-carboxamide ⇌ 5-Formamido-1-(5-phospho-D-ribosyl)imidazole-4-carboxamide + 5,6,7,8-Tetrahydrofolate in the cytosol. Phosphoribosylaminoimidazolecarboxamide Formyltransferase (EC 2.1.2.3), encoded by 930778.3.3558_12.peg. Rhea 22195; KEGG R04560; MetaNetX MNXR95639.
- Water + IMP ⇌ 5-Formamido-1-(5-phospho-D-ribosyl)imidazole-4-carboxamide in the cytosol. IMP Cyclohydrolase (EC 2.1.2.3, 3.5.4.10), encoded by 930778.3.3558_12.peg. Rhea 18448; KEGG R01127; MetaNetX MNXR100783.
- L-glutamine + Water + 5-Phospho-alpha-D-ribose 1-diphosphate → L-glutamate + Diphosphate + 5-Phospho-beta-D-ribosylamine in the cytosol. Glutamine Phosphoribosyldiphosphate Amidotransferase (EC 2.4.2.14), encoded by 930778.3.2952.peg. Rhea 14908; KEGG R01072; MetaNetX MNXR100287.
- ATP + Glycine + 5-Phospho-beta-D-ribosylamine → ADP + N1-(5-Phospho-D-ribosyl)glycinamide + proton + hydrogenphosphate in the cytosol. phosphoribosylglycinamide synthetase (EC 6.3.4.13), encoded by 930778.3.3559.peg. MetaNetX MNXR69784.
- 10-Formyltetrahydrofolate + N1-(5-Phospho-D-ribosyl)glycinamide → N2-Formyl-N1-(5-phospho-D-ribosyl)glycinamide + proton + 5,6,7,8-Tetrahydrofolate in the cytosol. phosphoribosylglycinamide formyltransferase, irreversible (EC 2.1.2.2), encoded by 930778.3.1948_4.peg or 930778.3.3090_3.peg. MetaNetX MNXR2551.
- ATP + N2-Formyl-N1-(5-phospho-D-ribosyl)glycinamide + L-glutamine + Water → ADP + 2-(Formamido)-N1-(5-phospho-D-ribosyl)acetamidine + L-glutamate + proton + hydrogenphosphate in the cytosol. Phosphoribosylformylglycinamidine Synthase (EC 6.3.5.3), encoded by 930778.3.4620_5_6.peg or 930778.3.4620_5_6.peg. MetaNetX MNXR103165.
- ATP + 2-(Formamido)-N1-(5-phospho-D-ribosyl)acetamidine → ADP + 5-amino-1-(5-phospho-D-ribosyl)imidazole + 2 proton + hydrogenphosphate in the cytosol. phosphoribosylaminoimidazole synthase (EC 6.3.3.1), encoded by 930778.3.3089_8.peg. MetaNetX MNXR103157.
- 5-amino-1-(5-phospho-D-ribosyl)imidazole + ATP + Bicarbonate → 5-amino-1-(5-phospho-D-ribosyl)imidazole-4-carboxylate + ADP + proton + hydrogenphosphate in the cytosol. Phosphoribosylaminoimidazole carboxylase (EC 4.1.1.21), encoded by 930778.3.2581_9.peg. MetaNetX MNXR79878.
- 5-amino-1-(5-phospho-D-ribosyl)imidazole-4-carboxylate + L-aspartate + ATP → (S)-2-[5-Amino-1-(5-phospho-D-ribosyl)imidazole-4-carboxamido]succinate + ADP + proton + hydrogenphosphate in the cytosol. phosphoribosylaminoimidazolesuccinocarboxamide synthase (EC 6.3.2.6), encoded by 930778.3.3074_10.peg. MetaNetX MNXR103158.
- ATP + Formate + N1-(5-Phospho-D-ribosyl)glycinamide → ADP + N2-Formyl-N1-(5-phospho-D-ribosyl)glycinamide + proton + hydrogenphosphate in the cytosol. GAR transformylase-T (EC 2.1.2.-), encoded by SEENLE01_RS10045 or WP_000173429.1. MetaNetX MNXR2552.
- ATP + Inosine → ADP + proton + IMP in the cytosol. Insosine Kinase (EC 2.7.1.73), encoded by SEENLE01_RS17985. Rhea 21143; KEGG R01131; MetaNetX MNXR100845.